Lipoic acid metabolism in Opitutus terrae (strain DSM 11246 / PB90-1)
Subsystem of Path2Models BMID000000141851, a genome-scale metabolic model of Opitutus terrae (strain DSM 11246 / PB90-1). It holds 6 reactions and 3 genes.
The model assigns no subsystems; reactions are grouped by the KEGG pathway of their KEGG reaction, so a group may be only a fragment of its pathway. Arrows are two-way because the pipeline did not curate directions.

reaction | equation | compartment | EC | gene rule | PMID
R07771 | AMP + a [lipoyl-carrier protein] N6-lipoyl-L-lysine <=> lipoyl-AMP(1-) + apoprotein | intracellular | 2.7.7.63 | Oter_0851 | -
ATP:lipoate adenylyltransferase | H(+) + lipoate + ATP <=> diphosphate(3-) + lipoyl-AMP(1-) | intracellular | 2.7.7.63 | Oter_0851 | -
lipoyl-[acp]:protein N6-lipoyltransferase | holo-[acyl-carrier protein] + a [lipoyl-carrier protein] N6-lipoyl-L-lysine <=> Lipoyl-[acp] + apoprotein | intracellular | 2.3.1.181 | Oter_2081 | -
octanoyl-[acp]:sulfur sulfurtransferase | 2 5'-deoxyadenosine + 2 L-methionine zwitterion + Lipoyl-[acp] <=> 2 S-adenosyl-L-methionine + 2 a sulfur acceptor + octanoyl-[acyl-carrier protein] | intracellular | 2.8.1.8 | Oter_2080 | -
protein N6-(octanoyl)lysine:sulfur sulfurtransferase | 2 5'-deoxyadenosine + 2 L-methionine zwitterion + a [lipoyl-carrier protein] N6-lipoyl-L-lysine <=> 2 S-adenosyl-L-methionine + Protein N6-(octanoyl)lysine + 2 a sulfur acceptor | intracellular | 2.8.1.8 | Oter_2080 | -
octanoyl-[acp]:protein N6-octanoyltransferase | apoprotein + octanoyl-[acyl-carrier protein] <=> Protein N6-(octanoyl)lysine + holo-[acyl-carrier protein] | intracellular | 2.3.1.181 | Oter_2081 | -